Fatty acid activation (endoplasmic reticular) in an organism or community that the file does not name
Subsystem of HepG2 (SysBioChalmers/EnzymeConstrained_humanModels), a genome-scale metabolic model of an organism or community that the file does not name. It holds 55 reactions and 10 genes.

1. Long-Chain-Fatty-Acid Coenzyme A Ligase, EC 6.2.1.3
   AMP + lauroyl-CoA + PPi ⇌ ATP + CoA + lauric acid  (endoplasmic reticulum)
   Genes: ACSL4 or ACSBG1 or ACSL3 or ACSBG2 or SLC27A2 or ACSL1 or ACSL6 or ACSL5

2. Long-Chain-Fatty-Acid Coenzyme A Ligase, EC 6.2.1.3
   AMP + PPi + tridecanoyl-CoA ⇌ ATP + CoA + tridecylic acid  (endoplasmic reticulum)
   Genes: ACSL4 or ACSBG1 or ACSL3 or ACSBG2 or SLC27A2 or ACSL1 or ACSL6 or ACSL5

3. Long-Chain-Fatty-Acid Coenzyme A Ligase, EC 6.2.1.3
   AMP + myristoyl-CoA + PPi ⇌ ATP + CoA + myristic acid  (endoplasmic reticulum)
   Genes: ACSL4 or ACSBG1 or ACSL3 or ACSBG2 or SLC27A2 or ACSL1 or ACSL6 or ACSL5

4. Long-Chain-Fatty-Acid Coenzyme A Ligase, EC 6.2.1.3
   5-tetradecenoyl-CoA + AMP + PPi ⇌ ATP + CoA + physeteric acid  (endoplasmic reticulum)
   Genes: ACSL4 or ACSBG1 or ACSL3 or ACSBG2 or SLC27A2 or ACSL1 or ACSL6 or ACSL5

5. Long-Chain-Fatty-Acid Coenzyme A Ligase, EC 6.2.1.3
   (9E)-tetradecenoic acid + ATP + CoA ⇌ (9E)-tetradecenoyl-CoA + AMP + PPi  (endoplasmic reticulum)
   Genes: ACSL4 or ACSBG1 or ACSL3 or ACSBG2 or SLC27A2 or ACSL1 or ACSL6 or ACSL5

6. Long-Chain-Fatty-Acid Coenzyme A Ligase, EC 6.2.1.3
   (7Z)-tetradecenoic acid + ATP + CoA ⇌ (7Z)-tetradecenoyl-CoA + AMP + PPi  (endoplasmic reticulum)
   Genes: ACSL4 or ACSBG1 or ACSL3 or ACSBG2 or SLC27A2 or ACSL1 or ACSL6 or ACSL5

7. Long-Chain-Fatty-Acid Coenzyme A Ligase, EC 6.2.1.3
   AMP + pentadecanoyl-CoA + PPi ⇌ ATP + CoA + pentadecylic acid  (endoplasmic reticulum)
   Genes: ACSL4 or ACSBG1 or ACSL3 or ACSBG2 or SLC27A2 or ACSL1 or ACSL6 or ACSL5

8. HMR_2949, EC 6.2.1.3
   AMP + palmitoyl-CoA + PPi ⇌ ATP + CoA + palmitate  (endoplasmic reticulum)
   Genes: ACSL4 or ACSBG1 or ACSL3 or ACSBG2 or SLC27A2 or ACSL1 or ACSL6 or ACSL5

9. Long-Chain-Fatty-Acid Coenzyme A Ligase, EC 6.2.1.3
   7-hexadecenoyl-CoA + AMP + PPi ⇌ 7-palmitoleic acid + ATP + CoA  (endoplasmic reticulum)
   Genes: ACSL4 or ACSBG1 or ACSL3 or ACSBG2 or SLC27A2 or ACSL1 or ACSL6 or ACSL5

10. HMR_2952, EC 6.2.1.3
   AMP + palmitoleoyl-CoA + PPi ⇌ ATP + CoA + palmitolate  (endoplasmic reticulum)
   Genes: ACSL4 or ACSBG1 or ACSL3 or ACSBG2 or SLC27A2 or ACSL1 or ACSL6 or ACSL5

11. Long-Chain-Fatty-Acid Coenzyme A Ligase, EC 6.2.1.3
   AMP + heptadecanoyl-CoA + PPi ⇌ ATP + CoA + margaric acid  (endoplasmic reticulum)
   Genes: ACSL4 or ACSBG1 or ACSL3 or ACSBG2 or SLC27A2 or ACSL1 or ACSL6 or ACSL5

12. Long-Chain-Fatty-Acid Coenzyme A Ligase, EC 6.2.1.3
   (10Z)-heptadecenoic acid + ATP + CoA ⇌ (10Z)-heptadecenoyl-CoA + AMP + PPi  (endoplasmic reticulum)
   Genes: ACSL4 or ACSBG1 or ACSL3 or ACSBG2 or SLC27A2 or ACSL1 or ACSL6 or ACSL5

13. Long-Chain-Fatty-Acid Coenzyme A Ligase, EC 6.2.1.3
   9-heptadecenoyl-CoA + AMP + PPi ⇌ 9-heptadecylenic acid + ATP + CoA  (endoplasmic reticulum)
   Genes: ACSL4 or ACSBG1 or ACSL3 or ACSBG2 or SLC27A2 or ACSL1 or ACSL6 or ACSL5

14. Long-Chain-Fatty-Acid Coenzyme A Ligase, EC 6.2.1.3
   AMP + PPi + stearoyl-CoA ⇌ ATP + CoA + stearate  (endoplasmic reticulum)
   Genes: ACSL4 or ACSBG1 or ACOT2 or ACSL3 or ACSBG2 or SLC27A2 or ACSL1 or ACSL6 or ACOT4 or ACSL5

15. HMR_2959, EC 6.2.1.3
   ATP + CoA + oleate → AMP + oleoyl-CoA + PPi  (endoplasmic reticulum)
   Genes: ACSL4 or ACSBG1 or ACSL3 or ACSBG2 or SLC27A2 or ACSL1 or ACSL6 or ACSL5

16. Long-Chain-Fatty-Acid Coenzyme A Ligase, EC 6.2.1.3
   (9E)-octadecenoyl-CoA + AMP + PPi ⇌ ATP + CoA + elaidate  (endoplasmic reticulum)
   Genes: ACSL4 or ACSBG1 or ACSL3 or ACSBG2 or SLC27A2 or ACSL1 or ACSL6 or ACSL5

17. Long-Chain-Fatty-Acid Coenzyme A Ligase, EC 6.2.1.3
   (13Z)-octadecenoic acid + ATP + CoA ⇌ (13Z)-octadecenoyl-CoA + AMP + PPi  (endoplasmic reticulum)
   Genes: ACSL4 or ACSBG1 or ACSL3 or ACSBG2 or SLC27A2 or ACSL1 or ACSL6 or ACSL5

18. Long-Chain-Fatty-Acid Coenzyme A Ligase, EC 6.2.1.3
   AMP + cis-vaccenoyl-CoA + PPi ⇌ ATP + cis-vaccenic acid + CoA  (endoplasmic reticulum)
   Genes: ACSL4 or ACSBG1 or ACSL3 or ACSBG2 or SLC27A2 or ACSL1 or ACSL6 or ACSL5

19. Long-Chain-Fatty-Acid Coenzyme A Ligase, EC 6.2.1.3
   (6Z,9Z)-octadecadienoic acid + ATP + CoA ⇌ (6Z,9Z)-octadecadienoyl-CoA + AMP + PPi  (endoplasmic reticulum)
   Genes: ACSL4 or ACSBG1 or ACSL3 or ACSBG2 or SLC27A2 or ACSL1 or ACSL6 or ACSL5

20. Long-Chain-Fatty-Acid Coenzyme A Ligase, EC 6.2.1.3
   AMP + nonadecanoyl-CoA + PPi ⇌ ATP + CoA + nonadecylic acid  (endoplasmic reticulum)
   Genes: ACSL4 or ACSBG1 or ACSL3 or ACSBG2 or SLC27A2 or ACSL1 or ACSL6 or ACSL5

21. Long-Chain-Fatty-Acid Coenzyme A Ligase, EC 6.2.1.3
   AMP + eicosanoyl-CoA + PPi ⇌ ATP + CoA + eicosanoate  (endoplasmic reticulum)
   Genes: ACSL4 or ACSBG1 or ACSL3 or ACSBG2 or SLC27A2 or ACSL1 or ACSL6 or ACSL5

22. Long-Chain-Fatty-Acid Coenzyme A Ligase, EC 6.2.1.3
   (11Z)-eicosenoyl-CoA + AMP + PPi ⇌ ATP + cis-gondoic acid + CoA  (endoplasmic reticulum)
   Genes: ACSL4 or ACSBG1 or ACSL3 or ACSBG2 or SLC27A2 or ACSL1 or ACSL6 or ACSL5

23. Long-Chain-Fatty-Acid Coenzyme A Ligase, EC 6.2.1.3
   (13Z)-eicosenoic acid + ATP + CoA ⇌ (13Z)-eicosenoyl-CoA + AMP + PPi  (endoplasmic reticulum)
   Genes: ACSL4 or ACSBG1 or ACSL3 or ACSBG2 or SLC27A2 or ACSL1 or ACSL6 or ACSL5

24. Long-Chain-Fatty-Acid Coenzyme A Ligase, EC 6.2.1.3
   9-eicosenoic acid + ATP + CoA ⇌ 9-eicosenoyl-CoA + AMP + PPi  (endoplasmic reticulum)
   Genes: ACSL4 or ACSBG1 or ACSL3 or ACSBG2 or SLC27A2 or ACSL1 or ACSL6 or ACSL5

25. Long-Chain-Fatty-Acid Coenzyme A Ligase, EC 6.2.1.3
   (8Z,11Z)-eicosadienoyl-CoA + AMP + PPi ⇌ 8,11-eicosadienoic acid + ATP + CoA  (endoplasmic reticulum)
   Genes: ACSL4 or ACSBG1 or ACSL3 or ACSBG2 or SLC27A2 or ACSL1 or ACSL6 or ACSL5

26. Long-Chain-Fatty-Acid Coenzyme A Ligase, EC 6.2.1.3
   (5Z,8Z,11Z)-eicosatrienoyl-CoA + AMP + PPi ⇌ ATP + CoA + mead acid  (endoplasmic reticulum)
   Genes: ACSL4 or ACSBG1 or ACSL3 or ACSBG2 or SLC27A2 or ACSL1 or ACSL6 or ACSL5

27. Long-Chain-Fatty-Acid Coenzyme A Ligase, EC 6.2.1.3
   AMP + heneicosanoyl-CoA + PPi ⇌ ATP + CoA + henicosanoic acid  (endoplasmic reticulum)
   Genes: ACSL4 or ACSBG1 or ACSL3 or ACSBG2 or SLC27A2 or ACSL1 or ACSL6 or ACSL5

28. Long-Chain-Fatty-Acid Coenzyme A Ligase, EC 6.2.1.3
   AMP + docosanoyl-CoA + PPi ⇌ ATP + behenic acid + CoA  (endoplasmic reticulum)
   Genes: ACSL4 or ACSBG1 or ACSL3 or ACSBG2 or SLC27A2 or ACSL1 or ACSL6 or ACSL5

29. Long-Chain-Fatty-Acid Coenzyme A Ligase, EC 6.2.1.3
   (13Z)-docosenoyl-CoA + AMP + PPi ⇌ ATP + cis-erucic acid + CoA  (endoplasmic reticulum)
   Genes: ACSL4 or ACSBG1 or ACSL3 or ACSBG2 or SLC27A2 or ACSL1 or ACSL6 or ACSL5

30. Long-Chain-Fatty-Acid Coenzyme A Ligase, EC 6.2.1.3
   (11Z)-docosenoyl-CoA + AMP + PPi ⇌ ATP + cis-cetoleic acid + CoA  (endoplasmic reticulum)
   Genes: ACSL4 or ACSBG1 or ACSL3 or ACSBG2 or SLC27A2 or ACSL1 or ACSL6 or ACSL5

31. Long-Chain-Fatty-Acid Coenzyme A Ligase, EC 6.2.1.3
   AMP + PPi + tricosanoyl-CoA ⇌ ATP + CoA + tricosanoic acid  (endoplasmic reticulum)
   Genes: ACSL4 or ACSBG1 or ACSL3 or ACSBG2 or SLC27A2 or ACSL1 or ACSL6 or ACSL5

32. Long-Chain-Fatty-Acid Coenzyme A Ligase, EC 6.2.1.3
   AMP + PPi + tetracosanoyl-CoA ⇌ ATP + CoA + lignocerate  (endoplasmic reticulum)
   Genes: ACSL4 or ACSBG1 or ACSL3 or ACSBG2 or SLC27A2 or ACSL1 or ACSL6 or ACSL5

33. Long-Chain-Fatty-Acid Coenzyme A Ligase, EC 6.2.1.3
   (15Z)-tetracosenoyl-CoA + AMP + PPi ⇌ ATP + CoA + nervonic acid  (endoplasmic reticulum)
   Genes: ACSL4 or ACSBG1 or ACSL3 or ACSBG2 or SLC27A2 or ACSL1 or ACSL6 or ACSL5

34. Long-Chain-Fatty-Acid Coenzyme A Ligase, EC 6.2.1.3
   AMP + hexacosanoyl-CoA + PPi ⇌ ATP + cerotic acid + CoA  (endoplasmic reticulum)
   Genes: ACSL4 or ACSBG1 or ACSL3 or ACSBG2 or SLC27A2 or ACSL1 or ACSL6 or ACSL5

35. Long-Chain-Fatty-Acid Coenzyme A Ligase, EC 6.2.1.3
   AMP + hexacosenoyl-CoA + PPi ⇌ ATP + CoA + ximenic acid  (endoplasmic reticulum)
   Genes: ACSL4 or ACSBG1 or ACSL3 or ACSBG2 or SLC27A2 or ACSL1 or ACSL6 or ACSL5

36. HMR_2981, EC 6.2.1.3
   AMP + linolenoyl-CoA + PPi ⇌ ATP + CoA + linolenate  (endoplasmic reticulum)
   Genes: ACSL4 or ACSBG1 or ACSL3 or ACSBG2 or SLC27A2 or ACSL1 or ACSL6 or ACSL5

37. Long-Chain-Fatty-Acid Coenzyme A Ligase, EC 6.2.1.3
   (6Z,9Z,12Z,15Z)-octadecatetraenoyl-CoA + AMP + PPi ⇌ ATP + CoA + stearidonic acid  (endoplasmic reticulum)
   Genes: ACSL4 or ACSBG1 or ACSL3 or ACSBG2 or SLC27A2 or ACSL1 or ACSL6 or ACSL5

38. Long-Chain-Fatty-Acid Coenzyme A Ligase, EC 6.2.1.3
   (8Z,11Z,14Z,17Z)-eicosatetraenoyl-CoA + AMP + PPi ⇌ ATP + CoA + omega-3-arachidonic acid  (endoplasmic reticulum)
   Genes: ACSL4 or ACSBG1 or ACSL3 or ACSBG2 or SLC27A2 or ACSL1 or ACSL6 or ACSL5

39. HMR_2984, EC 6.2.1.3
   (5Z,8Z,11Z,14Z,17Z)-eicosapentaenoyl-CoA + AMP + PPi ⇌ ATP + CoA + EPA  (endoplasmic reticulum)
   Genes: ACSL4 or ACSBG1 or ACSL3 or ACSBG2 or SLC27A2 or ACSL1 or ACSL6 or ACSL5

40. Long-Chain-Fatty-Acid Coenzyme A Ligase, EC 6.2.1.3
   (7Z,10Z,13Z,16Z,19Z)-docosapentaenoyl-CoA + AMP + PPi ⇌ ATP + CoA + DPA  (endoplasmic reticulum)
   Genes: ACSL4 or ACSBG1 or ACSL3 or ACSBG2 or SLC27A2 or ACSL1 or ACSL6 or ACSL5

41. Long-Chain-Fatty-Acid Coenzyme A Ligase, EC 6.2.1.3
   (9Z,12Z,15Z,18Z,21Z)-TPA + ATP + CoA ⇌ (9Z,12Z,15Z,18Z,21Z)-tetracosapentaenoyl-CoA + AMP + PPi  (endoplasmic reticulum)
   Genes: ACSL4 or ACSBG1 or ACSL3 or ACSBG2 or SLC27A2 or ACSL1 or ACSL6 or ACSL5

42. HMR_2987, EC 6.2.1.3
   (6Z,9Z,12Z,15Z,18Z,21Z)-THA + ATP + CoA ⇌ (6Z,9Z,12Z,15Z,18Z,21Z)-tetracosahexaenoyl-CoA + AMP + PPi  (endoplasmic reticulum)
   Genes: ACSL4 or ACSBG1 or ACSL3 or ACSBG2 or SLC27A2 or ACSL1 or ACSL6 or ACSL5

43. Long-Chain-Fatty-Acid Coenzyme A Ligase, EC 6.2.1.3
   (4Z,7Z,10Z,13Z,16Z,19Z)-docosahexaenoyl-CoA + AMP + PPi ⇌ ATP + CoA + DHA  (endoplasmic reticulum)
   Genes: ACSL4 or ACSBG1 or ACSL3 or ACSBG2 or SLC27A2 or ACSL1 or ACSL6 or ACSL5

44. Long-Chain-Fatty-Acid Coenzyme A Ligase, EC 6.2.1.3
   (11Z,14Z,17Z)-eicosatrienoic acid + ATP + CoA ⇌ (11Z,14Z,17Z)-eicosatrienoyl-CoA + AMP + PPi  (endoplasmic reticulum)
   Genes: ACSL4 or ACSBG1 or ACSL3 or ACSBG2 or SLC27A2 or ACSL1 or ACSL6 or ACSL5

45. Long-Chain-Fatty-Acid Coenzyme A Ligase, EC 6.2.1.3
   13,16,19-docosatrienoic acid + ATP + CoA ⇌ 13,16,19-docosatrienoyl-CoA + AMP + PPi  (endoplasmic reticulum)
   Genes: ACSL4 or ACSBG1 or ACSL3 or ACSBG2 or SLC27A2 or ACSL1 or ACSL6 or ACSL5

46. HMR_2991, EC 6.2.1.3
   AMP + linoleoyl-CoA + PPi ⇌ ATP + CoA + linoleate  (endoplasmic reticulum)
   Genes: ACSL4 or ACSBG1 or ACSL3 or ACSBG2 or SLC27A2 or ACSL1 or ACSL6 or ACSL5

47. HMR_2992, EC 6.2.1.3
   AMP + gamma-linolenoyl-CoA + PPi ⇌ ATP + CoA + gamma-linolenate  (endoplasmic reticulum)
   Genes: ACSL4 or ACSBG1 or ACSL3 or ACSBG2 or SLC27A2 or ACSL1 or ACSL6 or ACSL5

48. Long-Chain-Fatty-Acid Coenzyme A Ligase, EC 6.2.1.3
   AMP + dihomo-gamma-linolenoyl-CoA + PPi ⇌ ATP + CoA + dihomo-gamma-linolenate  (endoplasmic reticulum)
   Genes: ACSL4 or ACSBG1 or ACSL3 or ACSBG2 or SLC27A2 or ACSL1 or ACSL6 or ACSL5

49. HMR_2996, EC 6.2.1.3
   AMP + arachidonyl-CoA + PPi ⇌ arachidonate + ATP + CoA  (endoplasmic reticulum)
   Genes: ACSL4 or ACSBG1 or ACSL3 or ACSBG2 or SLC27A2 or ACSL1 or ACSL6 or ACSL5

50. Long-Chain-Fatty-Acid Coenzyme A Ligase, EC 6.2.1.3
   (7Z,10Z,13Z,16Z)-docosatetraenoyl-CoA + AMP + PPi ⇌ adrenic acid + ATP + CoA  (endoplasmic reticulum)
   Genes: ACSL4 or ACSBG1 or ACSL3 or ACSBG2 or SLC27A2 or ACSL1 or ACSL6 or ACSL5

51. Long-Chain-Fatty-Acid Coenzyme A Ligase, EC 6.2.1.3
   (9Z,12Z,15Z,18Z)-TTA + ATP + CoA ⇌ (9Z,12Z,15Z,18Z)-tetracosatetraenoyl-CoA + AMP + PPi  (endoplasmic reticulum)
   Genes: ACSL4 or ACSBG1 or ACSL3 or ACSBG2 or SLC27A2 or ACSL1 or ACSL6 or ACSL5

52. HMR_3000, EC 6.2.1.3
   (6Z,9Z,12Z,15Z,18Z)-TPA + ATP + CoA ⇌ (6Z,9Z,12Z,15Z,18Z)-tetracosapentaenoyl-CoA + AMP + PPi  (endoplasmic reticulum)
   Genes: ACSL4 or ACSBG1 or ACSL3 or ACSBG2 or SLC27A2 or ACSL1 or ACSL6 or ACSL5

53. Long-Chain-Fatty-Acid Coenzyme A Ligase, EC 6.2.1.3
   (4Z,7Z,10Z,13Z,16Z)-DPA + ATP + CoA ⇌ (4Z,7Z,10Z,13Z,16Z)-docosapentaenoyl-CoA + AMP + PPi  (endoplasmic reticulum)
   Genes: ACSL4 or ACSBG1 or ACSL3 or ACSBG2 or SLC27A2 or ACSL1 or ACSL6 or ACSL5

54. Long-Chain-Fatty-Acid Coenzyme A Ligase, EC 6.2.1.3
   (11Z,14Z)-eicosadienoic acid + ATP + CoA ⇌ (11Z,14Z)-eicosadienoyl-CoA + AMP + PPi  (endoplasmic reticulum)
   Genes: ACSL4 or ACSBG1 or ACSL3 or ACSBG2 or SLC27A2 or ACSL1 or ACSL6 or ACSL5

55. Long-Chain-Fatty-Acid Coenzyme A Ligase, EC 6.2.1.3
   (13Z,16Z)-docosadienoic acid + ATP + CoA ⇌ (13Z,16Z)-docosadienoyl-CoA + AMP + PPi  (endoplasmic reticulum)
   Genes: ACSL4 or ACSBG1 or ACSL3 or ACSBG2 or SLC27A2 or ACSL1 or ACSL6 or ACSL5